# RNA degradation - Marinomonas sp. RS-M-Aa-14
KEGG pathway mrsm03018
Organism: Marinomonas sp. RS-M-Aa-14 (Prokaryotes > Bacteria > other Gammaproteobacteria > Marinomonas)
The steps and any description are KEGG's general ones. This genome's genes are matched to them by orthology.
Only part of this genome's gene assignments is listed here.
Class: Genetic Information Processing > Folding, sorting and degradation

[Genes]
  rho (ACJ3XJ_13490): transcription termination factor Rho [K03628]
  dnaK (ACJ3XJ_13365): molecular chaperone DnaK [K04043]
  groL (ACJ3XJ_04495): chaperonin GroEL [K04077; EC 5.6.1.7]
